Organism: Rattus norvegicus
Category: Metabolite Pathway / Metabolic
Propagated by homology from SMP0025286

Description:
A triglyceride (TG, triacylglycerol, TAG, or triacylglyceride) is an ester derived from glycerol and three fatty acids. Triglycerides are the main constituents of body fat in humans and other animals, as well as vegetable fat. They are also present in the blood to enable the bidirectional transference of adipose fat and blood glucose from the liver, and are a major component of human skin oils. (Wikipedia) De novo biosynthesis of triglycerides is also known as the phosphatidic acid pathway, and it is mainly associated with the liver and adipose tissue. All membrane-localized enzymes are coloured dark green in the image. First, dihydroxyacetone phosphate (or glycerone phosphate) from glycolysis is used by the cytosolic enzyme glycerol-3-phosphate dehydrogenase [NAD(+)] to synthesize sn-glycerol 3-phosphate. Second, the mitochondrial outer membrane enzyme glycerol-3-phosphate acyltransferase esterifies an acyl-group to the sn-1 position of sn-glycerol 3-phosphate to form 1-acyl-sn-glycerol 3-phosphate (lysophosphatidic acid or LPA). The next three steps are localized to the endoplasmic reticulum membrane. The enzyme 1-acyl-sn-glycerol-3-phosphate acyltransferase converts LPA into phosphatidic acid (1,2-diacyl-sn-glycerol 3-phosphate) by esterifying an acyl-group to the sn-2 position of the glycerol backbone. Next, magnesium-dependent phosphatidate phosphatase catalyzes the conversion of phosphatidic acid into diacylglycerol. Last, the enzyme diacylglycerol O-acyltransferase synthesizes triacylglycerol from diacylglycerol and a fatty acyl-CoA.

Proteins:
Glycerol-3-phosphate dehydrogenase [NAD(+)], cytoplasmic (Gpd1, Q5I0F4)

Metabolites:
Adrenoyl-CoA; Coenzyme A; DG(22:4(7Z,10Z,13Z,16Z)/16:1(9Z)/0:0); Dihydroxyacetone phosphate; Glycerol 3-phosphate; Hydrogen Ion; LysoPA(22:4(7Z,10Z,13Z,16Z)/0:0); NAD; NADH; PA(22:4(7Z,10Z,13Z,16Z)/16:1(9Z)); Palmitoleyl-CoA; Phosphate; Stearidonoyl-CoA; TG(22:4(7Z,10Z,13Z,16Z)/16:1(9Z)/18:4(6Z,9Z,12Z,15Z)); Water

Reactions among these elements:
1. Dihydroxyacetone phosphate + NADH => Glycerol 3-phosphate + NAD; catalyst: Glycerol-3-phosphate dehydrogenase [NAD(+)], cytoplasmic
2. Adrenoyl-CoA + Glycerol 3-phosphate => Coenzyme A + LysoPA(22:4(7Z,10Z,13Z,16Z)/0:0); catalyst: Glycerol-3-phosphate acyltransferase (Gpat2)
3. LysoPA(22:4(7Z,10Z,13Z,16Z)/0:0) + Palmitoleyl-CoA => Coenzyme A + PA(22:4(7Z,10Z,13Z,16Z)/16:1(9Z)); catalyst: 1-Acyl-sn-glycerol-3-phosphate acyltransferase
4. PA(22:4(7Z,10Z,13Z,16Z)/16:1(9Z)) + Water => DG(22:4(7Z,10Z,13Z,16Z)/16:1(9Z)/0:0) + Phosphate; catalyst: Phosphatidate phosphatase
5. DG(22:4(7Z,10Z,13Z,16Z)/16:1(9Z)/0:0) + Stearidonoyl-CoA => TG(22:4(7Z,10Z,13Z,16Z)/16:1(9Z)/18:4(6Z,9Z,12Z,15Z)) + Coenzyme A; catalyst: Diacylglycerol O-acyltransferase

References:
PMID 15057822, PMID 22673903

Pathway: De Novo Triacylglycerol Biosynthesis TG(22:4(7Z,10Z,13Z,16Z)/16:1(9Z)/18:4(6Z,9Z,12Z,15Z)) (SMP0173818)